Pathway: Fatty acid metabolism - Camelus dromedarius (Arabian camel) (part 1 of 2)
KEGG pathway cdk01212
Organism: Camelus dromedarius (Arabian camel) (Eukaryotes > Animals > Mammals > Artiodactyla)
The steps and any description are KEGG's general ones. This genome's genes are matched to them by orthology.
Class: Pathway map

## Fatty acid biosynthesis, elongation (module M00083, complete in this genome)
1) Acetyl-[acyl-carrier protein] + Malonyl-[acyl-carrier protein] => Acetoacetyl-[acp]. Acetyl-[acyl-carrier protein] + Malonyl-[acyl-carrier protein] <=> Acetoacetyl-[acp] + CO2 + Acyl-carrier protein (R04355, EC 2.3.1.179, 2.3.1.85). Catalysed by fatty acid synthase, animal type: FASN (105102220); 3-oxoacyl-[acyl-carrier-protein] synthase II: OXSM (105095628).
2) Acetoacetyl-[acp] => (3R)-3-Hydroxybutanoyl-[acyl-carrier protein]. (3R)-3-Hydroxybutanoyl-[acyl-carrier protein] + NADP+ <=> Acetoacetyl-[acp] + NADPH + H+ (R04533, EC 2.3.1.85, 1.1.1.-). Catalysed by fatty acid synthase, animal type: FASN; carbonyl reductase 4 / 3-oxoacyl-[acyl-carrier protein] reductase beta subunit: CBR4 (105101613).
3) (3R)-3-Hydroxybutanoyl-[acyl-carrier protein] => But-2-enoyl-[acyl-carrier protein]. (3R)-3-Hydroxybutanoyl-[acyl-carrier protein] <=> But-2-enoyl-[acyl-carrier protein] + H2O (R04428, EC 2.3.1.85, 4.2.1.-). Catalysed by fatty acid synthase, animal type: FASN; 3-hydroxyacyl-thioester dehydratase, animal type: HTD2 (116158254).
4) But-2-enoyl-[acyl-carrier protein] => Butyryl-[acp]. Butyryl-[acp] + NADP+ <=> But-2-enoyl-[acyl-carrier protein] + NADPH + H+ (R04430, EC 2.3.1.85, 1.3.1.-). Catalysed by fatty acid synthase, animal type: FASN; mitochondrial enoyl-[acyl-carrier protein] reductase / trans-2-enoyl-CoA reductase: MECR (105090392).
5) Butyryl-[acp] + Malonyl-[acyl-carrier protein] => 3-Oxohexanoyl-[acp]. Butyryl-[acp] + Malonyl-[acyl-carrier protein] <=> 3-Oxohexanoyl-[acp] + CO2 + Acyl-carrier protein (R04952, EC 2.3.1.179, 2.3.1.85). Catalysed by fatty acid synthase, animal type: FASN; 3-oxoacyl-[acyl-carrier-protein] synthase II: OXSM.
6) 3-Oxohexanoyl-[acp] => (3R)-3-Hydroxyhexanoyl-[acyl-carrier protein]. (3R)-3-Hydroxyhexanoyl-[acyl-carrier protein] + NADP+ <=> 3-Oxohexanoyl-[acp] + NADPH + H+ (R04953, EC 2.3.1.85, 1.1.1.-). Catalysed by fatty acid synthase, animal type: FASN; carbonyl reductase 4 / 3-oxoacyl-[acyl-carrier protein] reductase beta subunit: CBR4.
7) (3R)-3-Hydroxyhexanoyl-[acyl-carrier protein] => trans-Hex-2-enoyl-[acp]. (3R)-3-Hydroxyhexanoyl-[acyl-carrier protein] <=> trans-Hex-2-enoyl-[acp] + H2O (R04954, EC 2.3.1.85, 4.2.1.-). Catalysed by fatty acid synthase, animal type: FASN; 3-hydroxyacyl-thioester dehydratase, animal type: HTD2.
8) trans-Hex-2-enoyl-[acp] => Hexanoyl-[acp]. Hexanoyl-[acp] + NADP+ <=> trans-Hex-2-enoyl-[acp] + NADPH + H+ (R04956, EC 2.3.1.85, 1.3.1.-). Catalysed by fatty acid synthase, animal type: FASN; mitochondrial enoyl-[acyl-carrier protein] reductase / trans-2-enoyl-CoA reductase: MECR.
9) Hexanoyl-[acp] + Malonyl-[acyl-carrier protein] => 3-Oxooctanoyl-[acp]. Hexanoyl-[acp] + Malonyl-[acyl-carrier protein] <=> 3-Oxooctanoyl-[acp] + CO2 + Acyl-carrier protein (R04957, EC 2.3.1.179, 2.3.1.85). Catalysed by fatty acid synthase, animal type: FASN; 3-oxoacyl-[acyl-carrier-protein] synthase II: OXSM.
10) 3-Oxooctanoyl-[acp] => (3R)-3-Hydroxyoctanoyl-[acyl-carrier protein]. (3R)-3-Hydroxyoctanoyl-[acyl-carrier protein] + NADP+ <=> 3-Oxooctanoyl-[acp] + NADPH + H+ (R04536, EC 2.3.1.85, 1.1.1.-). Catalysed by fatty acid synthase, animal type: FASN; carbonyl reductase 4 / 3-oxoacyl-[acyl-carrier protein] reductase beta subunit: CBR4.
11) (3R)-3-Hydroxyoctanoyl-[acyl-carrier protein] => trans-Oct-2-enoyl-[acp]. (3R)-3-Hydroxyoctanoyl-[acyl-carrier protein] <=> trans-Oct-2-enoyl-[acp] + H2O (R04537, EC 2.3.1.85, 4.2.1.-). Catalysed by fatty acid synthase, animal type: FASN; 3-hydroxyacyl-thioester dehydratase, animal type: HTD2.
12) trans-Oct-2-enoyl-[acp] => Octanoyl-[acp]. Octanoyl-[acp] + NADP+ <=> trans-Oct-2-enoyl-[acp] + NADPH + H+ (R04959, EC 2.3.1.85, 1.3.1.-). Catalysed by fatty acid synthase, animal type: FASN; mitochondrial enoyl-[acyl-carrier protein] reductase / trans-2-enoyl-CoA reductase: MECR.
13) Octanoyl-[acp] + Malonyl-[acyl-carrier protein] => 3-Oxodecanoyl-[acp]. Octanoyl-[acp] + Malonyl-[acyl-carrier protein] <=> 3-Oxodecanoyl-[acp] + CO2 + Acyl-carrier protein (R04960, EC 2.3.1.179, 2.3.1.85). Catalysed by fatty acid synthase, animal type: FASN; 3-oxoacyl-[acyl-carrier-protein] synthase II: OXSM.
14) 3-Oxodecanoyl-[acp] => (3R)-3-Hydroxydecanoyl-[acyl-carrier protein]. (3R)-3-Hydroxydecanoyl-[acyl-carrier protein] + NADP+ <=> 3-Oxodecanoyl-[acp] + NADPH (R04534, EC 2.3.1.85, 1.1.1.-). Catalysed by fatty acid synthase, animal type: FASN; carbonyl reductase 4 / 3-oxoacyl-[acyl-carrier protein] reductase beta subunit: CBR4.
15) (3R)-3-Hydroxydecanoyl-[acyl-carrier protein] => trans-Dec-2-enoyl-[acp]. (3R)-3-Hydroxydecanoyl-[acyl-carrier protein] <=> trans-Dec-2-enoyl-[acp] + H2O (R04535, EC 2.3.1.85, 4.2.1.-). Catalysed by fatty acid synthase, animal type: FASN; 3-hydroxyacyl-thioester dehydratase, animal type: HTD2.
16) trans-Dec-2-enoyl-[acp] => Decanoyl-[acp]. Decanoyl-[acp] + NADP+ <=> trans-Dec-2-enoyl-[acp] + NADPH + H+ (R04962, EC 2.3.1.85, 1.3.1.-). Catalysed by fatty acid synthase, animal type: FASN; mitochondrial enoyl-[acyl-carrier protein] reductase / trans-2-enoyl-CoA reductase: MECR.
17) Decanoyl-[acp] + Malonyl-[acyl-carrier protein] => 3-Oxododecanoyl-[acp]. Decanoyl-[acp] + Malonyl-[acyl-carrier protein] <=> 3-Oxododecanoyl-[acp] + CO2 + Acyl-carrier protein (R04963, EC 2.3.1.179, 2.3.1.85). Catalysed by fatty acid synthase, animal type: FASN; 3-oxoacyl-[acyl-carrier-protein] synthase II: OXSM.
18) 3-Oxododecanoyl-[acp] => (3R)-3-Hydroxydodecanoyl-[acyl-carrier protein]. (3R)-3-Hydroxydodecanoyl-[acyl-carrier protein] + NADP+ <=> 3-Oxododecanoyl-[acp] + NADPH + H+ (R04964, EC 2.3.1.85, 1.1.1.-). Catalysed by fatty acid synthase, animal type: FASN; carbonyl reductase 4 / 3-oxoacyl-[acyl-carrier protein] reductase beta subunit: CBR4.
19) (3R)-3-Hydroxydodecanoyl-[acyl-carrier protein] => trans-Dodec-2-enoyl-[acp]. (3R)-3-Hydroxydodecanoyl-[acyl-carrier protein] <=> trans-Dodec-2-enoyl-[acp] + H2O (R04965, EC 2.3.1.85, 4.2.1.-). Catalysed by fatty acid synthase, animal type: FASN; 3-hydroxyacyl-thioester dehydratase, animal type: HTD2.
20) trans-Dodec-2-enoyl-[acp] => Dodecanoyl-[acyl-carrier protein]. Dodecanoyl-[acyl-carrier protein] + NADP+ <=> trans-Dodec-2-enoyl-[acp] + NADPH + H+ (R04725, EC 2.3.1.85, 1.3.1.-). Catalysed by fatty acid synthase, animal type: FASN; mitochondrial enoyl-[acyl-carrier protein] reductase / trans-2-enoyl-CoA reductase: MECR.
21) Dodecanoyl-[acyl-carrier protein] + Malonyl-[acyl-carrier protein] => 3-Oxotetradecanoyl-[acp]. Dodecanoyl-[acyl-carrier protein] + Malonyl-[acyl-carrier protein] <=> 3-Oxotetradecanoyl-[acp] + CO2 + Acyl-carrier protein (R04726, EC 2.3.1.179, 2.3.1.85). Catalysed by fatty acid synthase, animal type: FASN; 3-oxoacyl-[acyl-carrier-protein] synthase II: OXSM.
22) 3-Oxotetradecanoyl-[acp] => (3R)-3-Hydroxytetradecanoyl-[acyl-carrier protein]. (3R)-3-Hydroxytetradecanoyl-[acyl-carrier protein] + NADP+ <=> 3-Oxotetradecanoyl-[acp] + NADPH + H+ (R04566, EC 2.3.1.85, 1.1.1.-). Catalysed by fatty acid synthase, animal type: FASN; carbonyl reductase 4 / 3-oxoacyl-[acyl-carrier protein] reductase beta subunit: CBR4.
23) (3R)-3-Hydroxytetradecanoyl-[acyl-carrier protein] => trans-Tetradec-2-enoyl-[acp]. (3R)-3-Hydroxytetradecanoyl-[acyl-carrier protein] <=> trans-Tetradec-2-enoyl-[acp] + H2O (R04568, EC 2.3.1.85, 4.2.1.-). Catalysed by fatty acid synthase, animal type: FASN; 3-hydroxyacyl-thioester dehydratase, animal type: HTD2.
24) trans-Tetradec-2-enoyl-[acp] => Tetradecanoyl-[acp]. Tetradecanoyl-[acp] + NADP+ <=> trans-Tetradec-2-enoyl-[acp] + NADPH + H+ (R04967, EC 2.3.1.85, 1.3.1.-). Catalysed by fatty acid synthase, animal type: FASN; mitochondrial enoyl-[acyl-carrier protein] reductase / trans-2-enoyl-CoA reductase: MECR.
25) Tetradecanoyl-[acp] + Malonyl-[acyl-carrier protein] => 3-Oxohexadecanoyl-[acp]. Tetradecanoyl-[acp] + Malonyl-[acyl-carrier protein] <=> 3-Oxohexadecanoyl-[acp] + CO2 + Acyl-carrier protein (R04968, EC 2.3.1.179, 2.3.1.85). Catalysed by fatty acid synthase, animal type: FASN; 3-oxoacyl-[acyl-carrier-protein] synthase II: OXSM.
26) 3-Oxohexadecanoyl-[acp] => (3R)-3-Hydroxypalmitoyl-[acyl-carrier protein]. (3R)-3-Hydroxypalmitoyl-[acyl-carrier protein] + NADP+ <=> 3-Oxohexadecanoyl-[acp] + NADPH + H+ (R04543, EC 2.3.1.85, 1.1.1.-). Catalysed by fatty acid synthase, animal type: FASN; carbonyl reductase 4 / 3-oxoacyl-[acyl-carrier protein] reductase beta subunit: CBR4.
27) (3R)-3-Hydroxypalmitoyl-[acyl-carrier protein] => trans-Hexadec-2-enoyl-[acp]. (3R)-3-Hydroxypalmitoyl-[acyl-carrier protein] <=> trans-Hexadec-2-enoyl-[acp] + H2O (R04544, EC 2.3.1.85, 4.2.1.-). Catalysed by fatty acid synthase, animal type: FASN; 3-hydroxyacyl-thioester dehydratase, animal type: HTD2.
28) trans-Hexadec-2-enoyl-[acp] => Hexadecanoyl-[acp]. Hexadecanoyl-[acp] + NADP+ <=> trans-Hexadec-2-enoyl-[acp] + NADPH + H+ (R04970, EC 2.3.1.85, 1.3.1.-). Catalysed by fatty acid synthase, animal type: FASN; mitochondrial enoyl-[acyl-carrier protein] reductase / trans-2-enoyl-CoA reductase: MECR.

## beta-Oxidation (module M00087, complete in this genome)
1) Palmitoyl-CoA => trans-Hexadec-2-enoyl-CoA. Palmitoyl-CoA + FAD <=> trans-Hexadec-2-enoyl-CoA + FADH2 (R01279, EC 1.3.3.6, 1.3.8.7, 1.3.8.8, 1.3.8.9). Catalysed by acyl-CoA oxidase: ACOX3 (105103342), ACOX1 (105105527); acyl-CoA dehydrogenase: ACADM (105096653); long-chain-acyl-CoA dehydrogenase: ACADL (105101591); very long chain acyl-CoA dehydrogenase: ACADVL (105103048).
2) trans-Hexadec-2-enoyl-CoA <=> (S)-3-Hydroxyhexadecanoyl-CoA. (S)-3-Hydroxyhexadecanoyl-CoA <=> trans-Hexadec-2-enoyl-CoA + H2O (R04738, EC 4.2.1.17). Catalysed by enoyl-CoA hydratase: ECHS1 (105104592); enoyl-CoA hydratase / 3-hydroxyacyl-CoA dehydrogenase / 3,2-trans-enoyl-CoA isomerase: EHHADH (105085864); enoyl-CoA hydratase / long-chain 3-hydroxyacyl-CoA dehydrogenase: HADHA (105098509).
3) (S)-3-Hydroxyhexadecanoyl-CoA <=> 3-Oxopalmitoyl-CoA. (S)-3-Hydroxyhexadecanoyl-CoA + NAD+ <=> 3-Oxopalmitoyl-CoA + NADH + H+ (R04737, EC 1.1.1.211, 1.1.1.35). Catalysed by 3-hydroxyacyl-CoA dehydrogenase: HADH (105105288); enoyl-CoA hydratase / 3-hydroxyacyl-CoA dehydrogenase / 3,2-trans-enoyl-CoA isomerase: EHHADH; enoyl-CoA hydratase / long-chain 3-hydroxyacyl-CoA dehydrogenase: HADHA.
4) 3-Oxopalmitoyl-CoA <=> Tetradecanoyl-CoA + Acetyl-CoA. Tetradecanoyl-CoA + Acetyl-CoA <=> CoA + 3-Oxopalmitoyl-CoA (R03991, EC 2.3.1.16). Catalysed by acetyl-CoA acyltransferase 2: ACAA2 (105103279); acetyl-CoA acyltransferase: HADHB (105098512); acetyl-CoA acyltransferase 1: ACAA1 (105090693).
5) Tetradecanoyl-CoA => trans-Tetradec-2-enoyl-CoA. Tetradecanoyl-CoA + FAD <=> trans-Tetradec-2-enoyl-CoA + FADH2 (R03990, EC 1.3.3.6, 1.3.8.7, 1.3.8.8, 1.3.8.9). Catalysed by acyl-CoA oxidase: ACOX3, ACOX1; acyl-CoA dehydrogenase: ACADM; long-chain-acyl-CoA dehydrogenase: ACADL; very long chain acyl-CoA dehydrogenase: ACADVL.
6) trans-Tetradec-2-enoyl-CoA <=> (S)-3-Hydroxytetradecanoyl-CoA. (S)-3-Hydroxytetradecanoyl-CoA <=> trans-Tetradec-2-enoyl-CoA + H2O (R04740, EC 4.2.1.17). Catalysed by enoyl-CoA hydratase: ECHS1; enoyl-CoA hydratase / 3-hydroxyacyl-CoA dehydrogenase / 3,2-trans-enoyl-CoA isomerase: EHHADH; enoyl-CoA hydratase / long-chain 3-hydroxyacyl-CoA dehydrogenase: HADHA.
7) (S)-3-Hydroxytetradecanoyl-CoA <=> 3-Oxotetradecanoyl-CoA. (S)-3-Hydroxytetradecanoyl-CoA + NAD+ <=> 3-Oxotetradecanoyl-CoA + NADH (R04739, EC 1.1.1.211, 1.1.1.35). Catalysed by 3-hydroxyacyl-CoA dehydrogenase: HADH; enoyl-CoA hydratase / 3-hydroxyacyl-CoA dehydrogenase / 3,2-trans-enoyl-CoA isomerase: EHHADH; enoyl-CoA hydratase / long-chain 3-hydroxyacyl-CoA dehydrogenase: HADHA.
8) 3-Oxotetradecanoyl-CoA <=> Lauroyl-CoA + Acetyl-CoA. Lauroyl-CoA + Acetyl-CoA <=> CoA + 3-Oxotetradecanoyl-CoA (R03858, EC 2.3.1.16). Catalysed by acetyl-CoA acyltransferase 2: ACAA2; acetyl-CoA acyltransferase: HADHB; acetyl-CoA acyltransferase 1: ACAA1.
9) Lauroyl-CoA => 2-trans-Dodecenoyl-CoA. Lauroyl-CoA + FAD <=> 2-trans-Dodecenoyl-CoA + FADH2 (R03857, EC 1.3.3.6, 1.3.8.7, 1.3.8.8). Catalysed by acyl-CoA oxidase: ACOX3, ACOX1; acyl-CoA dehydrogenase: ACADM; long-chain-acyl-CoA dehydrogenase: ACADL.
10) 2-trans-Dodecenoyl-CoA <=> (S)-3-Hydroxydodecanoyl-CoA. (S)-3-Hydroxydodecanoyl-CoA <=> 2-trans-Dodecenoyl-CoA + H2O (R04170, EC 4.2.1.17). Catalysed by enoyl-CoA hydratase: ECHS1; enoyl-CoA hydratase / 3-hydroxyacyl-CoA dehydrogenase / 3,2-trans-enoyl-CoA isomerase: EHHADH; enoyl-CoA hydratase / long-chain 3-hydroxyacyl-CoA dehydrogenase: HADHA.
11) (S)-3-Hydroxydodecanoyl-CoA <=> 3-Oxododecanoyl-CoA. (S)-3-Hydroxydodecanoyl-CoA + NAD+ <=> 3-Oxododecanoyl-CoA + NADH + H+ (R04741, EC 1.1.1.211, 1.1.1.35). Catalysed by 3-hydroxyacyl-CoA dehydrogenase: HADH; enoyl-CoA hydratase / 3-hydroxyacyl-CoA dehydrogenase / 3,2-trans-enoyl-CoA isomerase: EHHADH; enoyl-CoA hydratase / long-chain 3-hydroxyacyl-CoA dehydrogenase: HADHA.
12) 3-Oxododecanoyl-CoA <=> Decanoyl-CoA + Acetyl-CoA. Decanoyl-CoA + Acetyl-CoA <=> CoA + 3-Oxododecanoyl-CoA (R04742, EC 2.3.1.16). Catalysed by acetyl-CoA acyltransferase 2: ACAA2; acetyl-CoA acyltransferase: HADHB; acetyl-CoA acyltransferase 1: ACAA1.
13) Decanoyl-CoA => trans-Dec-2-enoyl-CoA. Decanoyl-CoA + FAD <=> trans-Dec-2-enoyl-CoA + FADH2 (R04754, EC 1.3.3.6, 1.3.8.7, 1.3.8.8). Catalysed by acyl-CoA oxidase: ACOX3, ACOX1; acyl-CoA dehydrogenase: ACADM; long-chain-acyl-CoA dehydrogenase: ACADL.
14) trans-Dec-2-enoyl-CoA <=> (S)-Hydroxydecanoyl-CoA. (S)-Hydroxydecanoyl-CoA <=> trans-Dec-2-enoyl-CoA + H2O (R04744, EC 4.2.1.17). Catalysed by enoyl-CoA hydratase: ECHS1; enoyl-CoA hydratase / 3-hydroxyacyl-CoA dehydrogenase / 3,2-trans-enoyl-CoA isomerase: EHHADH; enoyl-CoA hydratase / long-chain 3-hydroxyacyl-CoA dehydrogenase: HADHA.
15) (S)-Hydroxydecanoyl-CoA <=> 3-Oxodecanoyl-CoA. (S)-Hydroxydecanoyl-CoA + NAD+ <=> 3-Oxodecanoyl-CoA + NADH + H+ (R04743, EC 1.1.1.211, 1.1.1.35). Catalysed by 3-hydroxyacyl-CoA dehydrogenase: HADH; enoyl-CoA hydratase / 3-hydroxyacyl-CoA dehydrogenase / 3,2-trans-enoyl-CoA isomerase: EHHADH; enoyl-CoA hydratase / long-chain 3-hydroxyacyl-CoA dehydrogenase: HADHA.
16) 3-Oxodecanoyl-CoA <=> Octanoyl-CoA + Acetyl-CoA. Octanoyl-CoA + Acetyl-CoA <=> CoA + 3-Oxodecanoyl-CoA (R03778, EC 2.3.1.16). Catalysed by acetyl-CoA acyltransferase 2: ACAA2; acetyl-CoA acyltransferase: HADHB; acetyl-CoA acyltransferase 1: ACAA1.
17) Octanoyl-CoA => trans-Oct-2-enoyl-CoA. Octanoyl-CoA + FAD <=> trans-Oct-2-enoyl-CoA + FADH2 (R03777, EC 1.3.3.6, 1.3.8.7, 1.3.8.8). Catalysed by acyl-CoA oxidase: ACOX3, ACOX1; acyl-CoA dehydrogenase: ACADM; long-chain-acyl-CoA dehydrogenase: ACADL.
18) trans-Oct-2-enoyl-CoA <=> (S)-3-Hydroxyoctanoyl-CoA. (S)-3-Hydroxyoctanoyl-CoA <=> trans-Oct-2-enoyl-CoA + H2O (R04746, EC 4.2.1.17). Catalysed by enoyl-CoA hydratase: ECHS1; enoyl-CoA hydratase / 3-hydroxyacyl-CoA dehydrogenase / 3,2-trans-enoyl-CoA isomerase: EHHADH; enoyl-CoA hydratase / long-chain 3-hydroxyacyl-CoA dehydrogenase: HADHA.
19) (S)-3-Hydroxyoctanoyl-CoA <=> 3-Oxooctanoyl-CoA. (S)-3-Hydroxyoctanoyl-CoA + NAD+ <=> 3-Oxooctanoyl-CoA + NADH + H+ (R04745, EC 1.1.1.211, 1.1.1.35). Catalysed by 3-hydroxyacyl-CoA dehydrogenase: HADH; enoyl-CoA hydratase / 3-hydroxyacyl-CoA dehydrogenase / 3,2-trans-enoyl-CoA isomerase: EHHADH; enoyl-CoA hydratase / long-chain 3-hydroxyacyl-CoA dehydrogenase: HADHA.
20) 3-Oxooctanoyl-CoA <=> Hexanoyl-CoA + Acetyl-CoA. Hexanoyl-CoA + Acetyl-CoA <=> CoA + 3-Oxooctanoyl-CoA (R04747, EC 2.3.1.16). Catalysed by acetyl-CoA acyltransferase 2: ACAA2; acetyl-CoA acyltransferase: HADHB; acetyl-CoA acyltransferase 1: ACAA1.
21) Hexanoyl-CoA => trans-Hex-2-enoyl-CoA. Hexanoyl-CoA + FAD <=> trans-Hex-2-enoyl-CoA + FADH2 (R04751, EC 1.3.3.6, 1.3.8.1, 1.3.8.5, 1.3.8.7, 1.3.8.8). Catalysed by acyl-CoA oxidase: ACOX3, ACOX1; butyryl-CoA dehydrogenase: ACADS (105101985); acyl-CoA dehydrogenase: ACADM; long-chain-acyl-CoA dehydrogenase: ACADL; short-chain 2-methylacyl-CoA dehydrogenase: ACADSB (105085769).
22) trans-Hex-2-enoyl-CoA <=> (S)-Hydroxyhexanoyl-CoA. (S)-Hydroxyhexanoyl-CoA <=> trans-Hex-2-enoyl-CoA + H2O (R04749, EC 4.2.1.17). Catalysed by enoyl-CoA hydratase: ECHS1; enoyl-CoA hydratase / 3-hydroxyacyl-CoA dehydrogenase / 3,2-trans-enoyl-CoA isomerase: EHHADH; enoyl-CoA hydratase / long-chain 3-hydroxyacyl-CoA dehydrogenase: HADHA.
23) (S)-Hydroxyhexanoyl-CoA <=> 3-Oxohexanoyl-CoA. (S)-Hydroxyhexanoyl-CoA + NAD+ <=> 3-Oxohexanoyl-CoA + NADH + H+ (R04748, EC 1.1.1.211, 1.1.1.35). Catalysed by 3-hydroxyacyl-CoA dehydrogenase: HADH; enoyl-CoA hydratase / 3-hydroxyacyl-CoA dehydrogenase / 3,2-trans-enoyl-CoA isomerase: EHHADH; enoyl-CoA hydratase / long-chain 3-hydroxyacyl-CoA dehydrogenase: HADHA.
24) 3-Oxohexanoyl-CoA <=> Butanoyl-CoA + Acetyl-CoA. Acetyl-CoA + Butanoyl-CoA <=> CoA + 3-Oxohexanoyl-CoA (R01177, EC 2.3.1.16, 2.3.1.9). Catalysed by acetyl-CoA C-acetyltransferase: ACAT1 (105096605), ACAT2 (105101767); acetyl-CoA acyltransferase 2: ACAA2; acetyl-CoA acyltransferase: HADHB; acetyl-CoA acyltransferase 1: ACAA1.
